Cardiolipin Biosynthesis CL(i-13:0/14:0/23:0/25:0) (SMP0677243)

Organism: Rattus norvegicus
Category: Metabolite Pathway / Metabolic
Propagated by homology from SMP0231435

Summary:
Cardiolipin (CL) is an important component of the inner mitochondrial membrane where it constitutes about 20% of the total lipid composition. It is essential for the optimal function of numerous enzymes that are involved in mitochondrial energy metabolism (Wikipedia). Cardiolipin biosynthesis occurs mainly in the mitochondria, but there also exists an alternative synthesis route for CDP-diacylglycerol that takes place in the endoplasmic reticulum. This second route may supplement this pathway. All membrane-localized enzymes are coloured dark green in the image. First, dihydroxyacetone phosphate (or glycerone phosphate) from glycolysis is used by the cytosolic enzyme glycerol-3-phosphate dehydrogenase [NAD(+)] to synthesize sn-glycerol 3-phosphate. Second, the mitochondrial outer membrane enzyme glycerol-3-phosphate acyltransferase esterifies an acyl-group to the sn-1 position of sn-glycerol 3-phosphate to form 1-acyl-sn-glycerol 3-phosphate (lysophosphatidic acid or LPA). Third, the enzyme 1-acyl-sn-glycerol-3-phosphate acyltransferase converts LPA into phosphatidic acid (PA or 1,2-diacyl-sn-glycerol 3-phosphate) by esterifying an acyl-group to the sn-2 position of the glycerol backbone. PA is then transferred to the inner mitochondrial membrane to continue cardiolipin synthesis. Fourth, magnesium-dependent phosphatidate cytidylyltransferase catalyzes the conversion of PA into CDP-diacylglycerol. Fifth, CDP-diacylglycerol--glycerol-3-phosphate 3-phosphatidyltransferase synthesizes phosphatidylglycerophosphate (PGP). Sixth, phosphatidylglycerophosphatase and protein-tyrosine phosphatase dephosphorylates PGP to form phosphatidylglycerol (PG). Last, cardiolipin synthase catalyzes the synthesis of cardiolipin by transferring a phosphatidyl group from a second CDP-diacylglycerol to PG. It requires a divalent metal cation cofactor.

References:
PMID 15057822, PMID 22673903, PMID 15489334, PMID 15632090